E_rectale_ATCC33656 (cumbof/muODE): tunicamycin biosynthesis
Organism: an organism or community that the file does not name
15 reactions and 1 gene.

1. NAD+ phosphohydrolase, EC 3.6.1.23, 3.6.1.9
   H2O + NAD -> 2 H+ + AMP + Nicotinamide ribonucleotide  (cytosol)
   Genes: NC_012781_1_2920

2. FAD nucleotidohydrolase, EC 3.6.1.23, 3.6.1.9
   H2O + FAD -> 2 H+ + AMP + FMN  (cytosol)
   Genes: NC_012781_1_2920

3. UDP-glucose glucophosphohydrolase, EC 3.6.1.23, 3.6.1.9
   H2O + UDP-glucose -> 2 H+ + UMP + Glucose-1-phosphate  (cytosol)
   Genes: NC_012781_1_2920

4. GTP diphosphohydrolase (diphosphate-forming), EC 3.6.1.23, 3.6.1.9
   H2O + GTP -> PPi + 2 H+ + GMP  (cytosol)
   Genes: NC_012781_1_2920

5. 3'-phosphoadenylyl-sulfate sulfohydrolase, EC 3.6.1.23, 3.6.1.9
   H2O + 3-phosphoadenylylsulfate -> 2 H+ + Adenosine 3-5-bisphosphate + Sulfate  (cytosol)
   Genes: NC_012781_1_2920

6. Uridine triphosphate pyrophosphohydrolase, EC 3.6.1.23, 3.6.1.9
   H2O + UTP -> PPi + 2 H+ + UMP  (cytosol)
   Genes: NC_012781_1_2920

7. Inosine 5'-triphosphate pyrophosphohydrolase, EC 3.6.1.23, 3.6.1.9
   H2O + ITP -> PPi + 2 H+ + IMP  (cytosol)
   Genes: NC_012781_1_2920

8. 2'-Deoxyguanosine 5'-triphosphate diphosphohydrolase, EC 3.6.1.23, 3.6.1.9
   H2O + dGTP -> PPi + 2 H+ + dGMP  (cytosol)
   Genes: NC_012781_1_2920

9. dUTP nucleotidohydrolase, EC 3.6.1.23, 3.6.1.9
   H2O + dUTP -> PPi + 2 H+ + dUMP  (cytosol)
   Genes: NC_012781_1_2920

10. XTP pyrophosphohydrolase, EC 3.6.1.23, 3.6.1.9
   H2O + XTP -> PPi + 2 H+ + XMP  (cytosol)
   Genes: NC_012781_1_2920

11. Deamino-NAD+ nucleotidohydrolase, EC 3.6.1.23, 3.6.1.9
   H2O + Deamido-NAD -> 2 H+ + AMP + Nicotinate ribonucleotide  (cytosol)
   Genes: NC_012781_1_2920

12. Dephospho-CoA nucleotidohydrolase, EC 3.6.1.23, 3.6.1.9
   H2O + Dephospho-CoA -> 2 H+ + AMP + Phosphopantetheine  (cytosol)
   Genes: NC_012781_1_2920

13. 2'-Deoxyinosine-5'-triphosphate pyrophosphohydrolase, EC 3.6.1.23, 3.6.1.9
   H2O + dITP -> PPi + 2 H+ + dIMP  (cytosol)
   Genes: NC_012781_1_2920

14. Dinucleotide nucleotidohydrolase, EC 3.6.1.23, 3.6.1.9
   H2O + Dinucleotide -> 2 Mononucleotide  (cytosol)
   Genes: NC_012781_1_2920

15. inosine triphosphate pyrophosphatase, EC 3.6.1.23, 3.6.1.9
   H2O + 6-Thioinosine-5'-triphosphate -> PPi + H+ + 6-Thioinosine 5'-monophosphate  (cytosol)
   Genes: NC_012781_1_2920